A KEGG organism pathway
Organism: Sphingobacterium psychroaquaticum (Prokaryotes > Bacteria > Bacteroidota > Sphingobacterium)
Derived from the reference map by orthology, which does not show that the pathway is active here.

## Reaction sequence 1
1. Pyruvate => (S)-2-Acetolactate. (S)-2-Acetolactate + CO2 <=> 2 Pyruvate (R00226, EC 2.2.1.6). Catalysed by acetolactate synthase I/II/III large subunit: ilvB (E2P86_01615), E2P86_09260; acetolactate synthase I/III small subunit: ilvN (E2P86_01610).
2. (S)-2-Acetolactate <=> 3-Hydroxy-3-methyl-2-oxobutanoic acid (R05071, EC 1.1.1.86). Catalysed by ketol-acid reductoisomerase: ilvC (E2P86_01600).
3. 3-Hydroxy-3-methyl-2-oxobutanoic acid => (R)-2,3-Dihydroxy-3-methylbutanoate. (R)-2,3-Dihydroxy-3-methylbutanoate + NADP+ <=> 3-Hydroxy-3-methyl-2-oxobutanoic acid + NADPH + H+ (R04440, EC 1.1.1.86). Catalysed by ketol-acid reductoisomerase: ilvC.
- Alternative to steps 2-3: (S)-2-Acetolactate => (R)-2,3-Dihydroxy-3-methylbutanoate. (R)-2,3-Dihydroxy-3-methylbutanoate + NADP+ <=> (S)-2-Acetolactate + NADPH + H+ (R04439, EC 1.1.1.86). Catalysed by ketol-acid reductoisomerase: ilvC.
4. (R)-2,3-Dihydroxy-3-methylbutanoate => 3-Methyl-2-oxobutanoic acid. (R)-2,3-Dihydroxy-3-methylbutanoate <=> 3-Methyl-2-oxobutanoic acid + H2O (R04441, EC 4.2.1.9). Catalysed by dihydroxy-acid dehydratase: ilvD (E2P86_01620).
5. 3-Methyl-2-oxobutanoic acid <=> L-Valine. L-Valine + 2-Oxoglutarate <=> 3-Methyl-2-oxobutanoic acid + L-Glutamate (R01214, EC 2.6.1.42). Catalysed by branched-chain amino acid aminotransferase: E2P86_01625, E2P86_14645.
6. New starting compound: 2-Oxobutanoate => (S)-2-Aceto-2-hydroxybutanoate. Pyruvate + 2-Oxobutanoate <=> (S)-2-Aceto-2-hydroxybutanoate + CO2 (R08648, EC 2.2.1.6). Catalysed by acetolactate synthase I/II/III large subunit: ilvB, E2P86_09260; acetolactate synthase I/III small subunit: ilvN.
7. (S)-2-Aceto-2-hydroxybutanoate <=> (R)-3-Hydroxy-3-methyl-2-oxopentanoate (R05069, EC 1.1.1.86). Catalysed by ketol-acid reductoisomerase: ilvC.
8. (R)-3-Hydroxy-3-methyl-2-oxopentanoate => (R)-2,3-Dihydroxy-3-methylpentanoate. (R)-2,3-Dihydroxy-3-methylpentanoate + NADP+ <=> (R)-3-Hydroxy-3-methyl-2-oxopentanoate + NADPH + H+ (R05068, EC 1.1.1.86). Catalysed by ketol-acid reductoisomerase: ilvC.
9. (R)-2,3-Dihydroxy-3-methylpentanoate => (S)-3-Methyl-2-oxopentanoic acid. (R)-2,3-Dihydroxy-3-methylpentanoate <=> (S)-3-Methyl-2-oxopentanoic acid + H2O (R05070, EC 4.2.1.9). Catalysed by dihydroxy-acid dehydratase: ilvD.
10. (S)-3-Methyl-2-oxopentanoic acid <=> L-Isoleucine. L-Isoleucine + 2-Oxoglutarate <=> (S)-3-Methyl-2-oxopentanoic acid + L-Glutamate (R02199, EC 2.6.1.42). Catalysed by branched-chain amino acid aminotransferase: E2P86_01625, E2P86_14645.

## Reaction sequence 2
1. Oxaloacetate + Acetyl-CoA => Citrate. Citrate + CoA <=> Acetyl-CoA + H2O + Oxaloacetate (R00351, EC 2.3.3.1, 2.3.3.5). Catalysed by citrate synthase: E2P86_05030; 2-methylcitrate synthase: prpC (E2P86_05375).
2. Citrate => Isocitrate. Citrate <=> cis-Aconitate + H2O (R01325, EC 4.2.1.3). Catalysed by aconitate hydratase: E2P86_09575. Then: Isocitrate <=> cis-Aconitate + H2O (R01900, EC 4.2.1.3). Catalysed by aconitate hydratase: E2P86_09575. Alternatively: Citrate <=> Isocitrate (R01324, EC 4.2.1.3). Catalysed by aconitate hydratase: E2P86_09575.
3. Isocitrate => 2-Oxoglutarate. Isocitrate + NADP+ <=> Oxalosuccinate + NADPH + H+ (R01899, EC 1.1.1.42). Catalysed by isocitrate dehydrogenase: E2P86_11985. Then: Oxalosuccinate <=> 2-Oxoglutarate + CO2 (R00268, EC 1.1.1.42). Catalysed by isocitrate dehydrogenase: E2P86_11985. Alternatively: Isocitrate + NADP+ <=> 2-Oxoglutarate + CO2 + NADPH + H+ (R00267, EC 1.1.1.42). Catalysed by isocitrate dehydrogenase: E2P86_11985.

## Reaction sequence 3
1. 3-Methyl-2-oxobutanoic acid + Acetyl-CoA => alpha-Isopropylmalate. alpha-Isopropylmalate + CoA <=> Acetyl-CoA + 3-Methyl-2-oxobutanoic acid + H2O (R01213, EC 2.3.3.13). Catalysed by 2-isopropylmalate synthase: E2P86_01575.
2. alpha-Isopropylmalate => (2R,3S)-3-Isopropylmalate. alpha-Isopropylmalate <=> 2-Isopropylmaleate + H2O (R03968, EC 4.2.1.33). Catalysed by 3-isopropylmalate/(R)-2-methylmalate dehydratase large subunit: leuC (E2P86_01595); 3-isopropylmalate/(R)-2-methylmalate dehydratase small subunit: leuD (E2P86_01590). Then: (2R,3S)-3-Isopropylmalate <=> 2-Isopropylmaleate + H2O (R04001, EC 4.2.1.33). Catalysed by 3-isopropylmalate/(R)-2-methylmalate dehydratase large subunit: leuC; 3-isopropylmalate/(R)-2-methylmalate dehydratase small subunit: leuD.
3. (2R,3S)-3-Isopropylmalate => 4-Methyl-2-oxopentanoate. (2R,3S)-3-Isopropylmalate + NAD+ <=> (2S)-2-Isopropyl-3-oxosuccinate + NADH + H+ (R04426, EC 1.1.1.85). Catalysed by 3-isopropylmalate dehydrogenase: leuB (E2P86_01580). Then: 4-Methyl-2-oxopentanoate + CO2 <=> (2S)-2-Isopropyl-3-oxosuccinate (R01652). Non-enzymatic.

## Reaction sequence 4 (genes listed for only part of it)
1. L-Glutamate => N-Acetyl-L-glutamate. Reaction R00259. No gene is listed for this step.
2. N-Acetyl-L-glutamate => N-Acetyl-L-glutamate 5-phosphate. ATP + N-Acetyl-L-glutamate <=> ADP + N-Acetyl-L-glutamate 5-phosphate (R02649, EC 2.7.2.8). Catalysed by acetylglutamate kinase: argB (E2P86_02220).
3. N-Acetyl-L-glutamate 5-phosphate => N-Acetyl-L-glutamate 5-semialdehyde. N-Acetyl-L-glutamate 5-semialdehyde + Orthophosphate + NADP+ <=> N-Acetyl-L-glutamate 5-phosphate + NADPH + H+ (R03443, EC 1.2.1.38). Catalysed by N-acetyl-gamma-glutamyl-phosphate reductase: E2P86_15800.
4. N-Acetyl-L-glutamate 5-semialdehyde => N-Acetylornithine. N-Acetylornithine + 2-Oxoglutarate <=> N-Acetyl-L-glutamate 5-semialdehyde + L-Glutamate (R02283, EC 2.6.1.11). Catalysed by acetylornithine/N-succinyldiaminopimelate aminotransferase: E2P86_02210, E2P86_03730.
5. N-Acetylornithine => L-Ornithine. N-Acetylornithine + H2O <=> Acetate + L-Ornithine (R00669, EC 3.5.1.16). Catalysed by acetylornithine deacetylase: E2P86_02230.

## Reaction sequence 5 (genes listed for only part of it)
1. Pyruvate => (R)-2-Methylmalate. Reaction R07399. No gene is listed for this step.
2. (R)-2-Methylmalate => 2-Methylmaleate. (R)-2-Methylmalate <=> 2-Methylmaleate + H2O (R03896, EC 4.2.1.35). Catalysed by 3-isopropylmalate/(R)-2-methylmalate dehydratase large subunit: leuC; 3-isopropylmalate/(R)-2-methylmalate dehydratase small subunit: leuD.
3. 2-Methylmaleate => D-erythro-3-Methylmalate. 2-Methylmaleate + H2O <=> D-erythro-3-Methylmalate (R03898, EC 4.2.1.35). Catalysed by 3-isopropylmalate/(R)-2-methylmalate dehydratase large subunit: leuC; 3-isopropylmalate/(R)-2-methylmalate dehydratase small subunit: leuD.
4. D-erythro-3-Methylmalate => 2-Oxobutanoate. 2-Oxobutanoate + CO2 + NADH + H+ <=> D-erythro-3-Methylmalate + NAD+ (R00994, EC 1.1.1.85). Catalysed by 3-isopropylmalate dehydrogenase: leuB.

## Further reactions
- L-Aspartate => 4-Phospho-L-aspartate. ATP + L-Aspartate <=> ADP + 4-Phospho-L-aspartate (R00480, EC 2.7.2.4). Catalysed by aspartate kinase: E2P86_08395, E2P86_09230.
- 4-Phospho-L-aspartate => L-Aspartate 4-semialdehyde. L-Aspartate 4-semialdehyde + Orthophosphate + NADP+ <=> 4-Phospho-L-aspartate + NADPH + H+ (R02291, EC 1.2.1.11). Catalysed by aspartate-semialdehyde dehydrogenase: E2P86_00415.
- Links 2-Oxoglutarate + L-Phenylalanine and L-Glutamate + Phenylpyruvate. L-Phenylalanine + 2-Oxoglutarate <=> Phenylpyruvate + L-Glutamate (R00694, EC 2.6.1.1). Catalysed by aspartate aminotransferase: E2P86_07560, E2P86_12660.
- Links 2-Oxoglutarate + L-Tyrosine and L-Glutamate + 3-(4-Hydroxyphenyl)pyruvate. L-Tyrosine + 2-Oxoglutarate <=> 3-(4-Hydroxyphenyl)pyruvate + L-Glutamate (R00734, EC 2.6.1.1). Catalysed by aspartate aminotransferase: E2P86_07560, E2P86_12660.
- 2-Oxoglutarate => Succinyl-CoA. 2-Oxoglutarate + CoA + NAD+ <=> Succinyl-CoA + CO2 + NADH + H+ (R08549, EC 1.2.1.105). Catalysed by 2-oxoglutarate dehydrogenase E1 component: E2P86_13235; dihydrolipoyl dehydrogenase: lpdA (E2P86_15130), lpdA (E2P86_15145); 2-oxoglutarate dehydrogenase E2 component (dihydrolipoamide succinyltransferase): E2P86_05065, odhB (E2P86_13240).
- 2-Oxoadipate => Glutaryl-CoA. 2-Oxoadipate + CoA + NAD+ <=> Glutaryl-CoA + CO2 + NADH + H+ (R01933, EC 1.2.1.-). Catalysed by dihydrolipoyl dehydrogenase: lpdA; 2-oxoglutarate dehydrogenase E2 component (dihydrolipoamide succinyltransferase): E2P86_05065, odhB.
- Pyruvate => Acetyl-CoA. Pyruvate + CoA + NAD+ <=> Acetyl-CoA + CO2 + NADH + H+ (R00209, EC 1.2.1.104). Catalysed by pyruvate dehydrogenase E1 component subunit alpha: pdhA (E2P86_02020); pyruvate dehydrogenase E1 component subunit beta: E2P86_17950; dihydrolipoyl dehydrogenase: lpdA; pyruvate dehydrogenase E2 component (dihydrolipoyllysine-residue acetyltransferase): E2P86_02025.
- (S)-2-Acetolactate => (R)-Acetoin. (S)-2-Acetolactate <=> (R)-Acetoin + CO2 (R02948, EC 4.1.1.5). Catalysed by acetolactate decarboxylase: budA (E2P86_09630).
- 3-Methyl-2-oxobutanoic acid => 2-Methylpropanoyl-CoA. 3-Methyl-2-oxobutanoic acid + CoA + NAD+ <=> 2-Methylpropanoyl-CoA + CO2 + NADH + H+ (R01210, EC 1.2.1.25). Catalysed by dihydrolipoyl dehydrogenase: lpdA.
- 2-Oxobutanoate <=> (S)-2-Aminobutanoate. (S)-2-Aminobutanoate + 2-Oxoglutarate <=> 2-Oxobutanoate + L-Glutamate (R10991, EC 2.6.1.42). Catalysed by branched-chain amino acid aminotransferase: E2P86_01625, E2P86_14645.
- (S)-3-Methyl-2-oxopentanoic acid => (S)-2-Methylbutanoyl-CoA. (S)-3-Methyl-2-oxopentanoic acid + CoA + NAD+ <=> (S)-2-Methylbutanoyl-CoA + CO2 + NADH + H+ (R03171, EC 1.2.1.25). Catalysed by dihydrolipoyl dehydrogenase: lpdA.
- Oxaloacetate <=> L-Aspartate. L-Aspartate + 2-Oxoglutarate <=> Oxaloacetate + L-Glutamate (R00355, EC 2.6.1.1). Catalysed by aspartate aminotransferase: E2P86_07560, E2P86_12660.
- alpha-Isopropylmalate => (2R,3S)-3-Isopropylmalate. (2R,3S)-3-Isopropylmalate <=> alpha-Isopropylmalate (R10170, EC 4.2.1.33). Catalysed by 3-isopropylmalate/(R)-2-methylmalate dehydratase large subunit: leuC; 3-isopropylmalate/(R)-2-methylmalate dehydratase small subunit: leuD.
- (2R,3S)-3-Isopropylmalate => 4-Methyl-2-oxopentanoate. (2R,3S)-3-Isopropylmalate + NAD+ <=> 4-Methyl-2-oxopentanoate + CO2 + NADH + H+ (R10052, EC 1.1.1.85). Catalysed by 3-isopropylmalate dehydrogenase: leuB.
- 4-Methyl-2-oxopentanoate <=> L-Leucine. L-Leucine + 2-Oxoglutarate <=> 4-Methyl-2-oxopentanoate + L-Glutamate (R01090, EC 2.6.1.42). Catalysed by branched-chain amino acid aminotransferase: E2P86_01625, E2P86_14645.
- 4-Methyl-2-oxopentanoate => 3-Methylbutanoyl-CoA. 4-Methyl-2-oxopentanoate + CoA + NAD+ <=> 3-Methylbutanoyl-CoA + CO2 + NADH + H+ (R01651, EC 1.2.1.25). Catalysed by dihydrolipoyl dehydrogenase: lpdA.
- 2-(2'-Methylthio)ethylmalic acid <=> 3-(2'-Methylthio)ethylmalic acid (R08620, EC 4.2.1.170). Catalysed by 3-isopropylmalate/(R)-2-methylmalate dehydratase large subunit: leuC.
- Links 2-Oxo-5-methylthiopentanoic acid and Homomethionine. 2-Oxo-5-methylthiopentanoic acid + L-Amino acid <=> Homomethionine + 2-Oxo acid (R08622, EC 2.6.1.-). Catalysed by branched-chain amino acid aminotransferase: E2P86_01625, E2P86_14645.
- 2-(3'-Methylthio)propylmalic acid <=> 3-(3'-Methylthio)propylmalic acid (R08624, EC 4.2.1.170). Catalysed by 3-isopropylmalate/(R)-2-methylmalate dehydratase large subunit: leuC.
- Links 2-Oxo-6-methylthiohexanoic acid and Dihomomethionine. 2-Oxo-6-methylthiohexanoic acid + L-Amino acid <=> Dihomomethionine + 2-Oxo acid (R08626, EC 2.6.1.-). Catalysed by branched-chain amino acid aminotransferase: E2P86_01625, E2P86_14645.
- 2-(4'-Methylthio)butylmalic acid <=> 3-(4'-Methylthio)butylmalic acid (R08628, EC 4.2.1.170). Catalysed by 3-isopropylmalate/(R)-2-methylmalate dehydratase large subunit: leuC.
- 2-(5'-Methylthio)pentylmalic acid <=> 3-(5'-Methylthio)pentylmalic acid (R08634, EC 4.2.1.170). Catalysed by 3-isopropylmalate/(R)-2-methylmalate dehydratase large subunit: leuC.
- 2-(6'-Methylthio)hexylmalic acid <=> 3-(6'-Methylthio)hexylmalic acid (R08641, EC 4.2.1.170). Catalysed by 3-isopropylmalate/(R)-2-methylmalate dehydratase large subunit: leuC.
- 2-(7'-Methylthio)heptylmalic acid <=> 3-(7'-Methylthio)heptylmalic acid (R08645, EC 4.2.1.170). Catalysed by 3-isopropylmalate/(R)-2-methylmalate dehydratase large subunit: leuC.

This pathway is 2-Oxocarboxylic acid metabolism - Sphingobacterium psychroaquaticum.
KEGG pathway spsc01210
Class: Pathway map

2-Oxocarboxylic acids, also called 2-oxo acids and alpha-keto acids, are the most elementary set of metabolites that includes pyruvate (2-oxopropanoate), 2-oxobutanoate, oxaloacetate (2-oxosuccinate) and 2-oxoglutarate. This diagram illustrates the architecture of chain extension and modification reaction modules for 2-oxocarboxylic acids. The chain extension module RM001 is a tricarboxylic pathway where acetyl-CoA derived carbon is used to extend the chain length by one. The chain modification modules RM002 (including RM032) and RM033, together with a reductive amination step (RC00006 or RC00036), generate basic and branched-chain amino acids, respectively. The modification module RM030 is used in the biosynthesis of glucosinolates, a class of plant secondary metabolites, for conversion to oxime followed by addition of thio-glucose moiety. Furthermore, the chain extension from 2-oxoadipate to 2-oxosuberate is followed by coenzyme B biosynthesis in methonogenic archaea.

## Modules complete in this genome
- Valine/isoleucine biosynthesis, pyruvate => valine / 2-oxobutanoate => isoleucine (M00019)
- Citrate cycle, first carbon oxidation, oxaloacetate => 2-oxoglutarate (M00010)
- Citrate cycle, second carbon oxidation, 2-oxoglutarate => oxaloacetate (M00011)
- Leucine biosynthesis, 2-oxoisovalerate => 2-oxoisocaproate (M00432)
- Pyruvate oxidation, pyruvate => acetyl-CoA (M00307)

## Related pathways
- Citrate cycle (TCA cycle); Arginine biosynthesis; Alanine, aspartate and glutamate metabolism; Glycine, serine and threonine metabolism; Cysteine and methionine metabolism; Valine, leucine and isoleucine biosynthesis; Lysine biosynthesis; Lysine degradation; Pyruvate metabolism; Propanoate metabolism; Methane metabolism
